One subsystem of AGORA 1.03 Enterobacter aerogenes KCTC 2190, a genome-scale metabolic model of Enterobacter aerogenes KCTC 2190: 10 reactions and 11 genes.

reaction | equation | compartment | EC | gene rule | PMID
acetolactate decarboxylase | (S)-2-Acetolactate + H+ -> (R)-Acetoin + CO2 | cytosol | 4.1.1.5 | g.55.peg.2299 | -
acetoin dehydrogenase | (R)-Acetoin + NAD+ -> Diacetyl + H+ + NADH | cytosol | 1.1.1.303 | g.55.peg.2133 | -
acetoin dehydrogenase complex | (R)-Acetoin + CoA + NAD+ <-> acetaldehyde + Acetyl-CoA + H+ + NADH | cytosol | - | - | -
R R butanediol dehydrogenase | R R 2 3 Butanediol + NAD+ <-> (R)-Acetoin + H+ + NADH | cytosol | 1.1.1.4 | g.55.peg.2133 | -
acyl-CoA dehydrogenase (butanoyl-CoA) | crotonoyl-CoA(4-) + H+ + NADH <-> Butanoyl-CoA + NAD+ | cytosol | 1.3.1.44, 1.3.1.9, 1.3.99.2 | g.55.peg.1194 or g.55.peg.2287 | -
(R)-3-Hydroxybutanoate:NAD+ oxidoreductase | (R)-3-hydroxybutyrate + NAD+ <-> acetoacetate + H+ + NADH | cytosol | 1.1.1.30 | g.55.peg.2032 | -
acetoacetyl-CoA reductase reversible | Acetoacetyl-CoA + H+ + NADPH -> (S)-3-hydroxybutanoyl-CoA(4-) + NADP+ | cytosol | - | g.55.peg.2549 or g.55.peg.2549 | -
(S)-3-Hydroxybutanoyl-coa[c] 3-epimerase | (S)-3-hydroxybutanoyl-CoA(4-) <-> (R)-3-hydroxybutanoyl-CoA(4-) | cytosol | - | (g.55.peg.977 or g.55.peg.4641) or (g.55.peg.4641 or g.55.peg.977) | -
succinate-semialdehyde dehydrogenase (NAD), reversible | H2O + NAD+ + Succinic semialdehyde <-> 2 H+ + NADH + Succinate | cytosol | - | g.55.peg.3231 or g.55.peg.1355 | -
succinate-semialdehyde dehydrogenase (NADP), reversible | H2O + NADP+ + Succinic semialdehyde <-> 2 H+ + NADPH + Succinate | cytosol | - | g.55.peg.3231 or g.55.peg.1355 or g.55.peg.2813 | -

Subsystem: Butanoate metabolism